Microbial metabolism in diverse environments - Gymnodinialimonas ceratoperidinii (part 1 of 2)
KEGG pathway gce01120
Organism: Gymnodinialimonas ceratoperidinii (Prokaryotes > Bacteria > Alphaproteobacteria > Gymnodinialimonas)
Derived from the reference map by orthology, which does not show that the pathway is active here.
Class: Pathway map

Ethylmalonyl pathway (module M00373, complete in this genome):
1) Acetyl-CoA <=> Acetoacetyl-CoA. 2 Acetyl-CoA <=> CoA + Acetoacetyl-CoA (R00238, EC 2.3.1.9). Catalysed by acetyl-CoA C-acetyltransferase: KYE46_00285, KYE46_02005, KYE46_02655, KYE46_07525.
2) Acetoacetyl-CoA <=> (R)-3-Hydroxybutanoyl-CoA. (R)-3-Hydroxybutanoyl-CoA + NADP+ <=> Acetoacetyl-CoA + NADPH + H+ (R01977, EC 1.1.1.36). Catalysed by acetoacetyl-CoA reductase: phbB (KYE46_00290), KYE46_08055.
3) (R)-3-Hydroxybutanoyl-CoA <=> Crotonoyl-CoA. (R)-3-Hydroxybutanoyl-CoA <=> Crotonoyl-CoA + H2O (R03027, EC 4.2.1.55). Catalysed by 3-hydroxybutyryl-CoA dehydratase: KYE46_05870.
4) Crotonoyl-CoA <=> (2S)-Ethylmalonyl-CoA. (2S)-Ethylmalonyl-CoA + NADP+ <=> Crotonoyl-CoA + CO2 + NADPH + H+ (R09291, EC 1.3.1.85). Catalysed by crotonyl-CoA carboxylase/reductase: ccrA (KYE46_04130).
5) (2S)-Ethylmalonyl-CoA <=> (2R)-Ethylmalonyl-CoA (R09979, EC 5.1.99.1). Catalysed by methylmalonyl-CoA/ethylmalonyl-CoA epimerase: KYE46_03160, mce (KYE46_06820).
6) (2R)-Ethylmalonyl-CoA <=> (2S)-Methylsuccinyl-CoA (R09292, EC 5.4.99.63). Catalysed by ethylmalonyl-CoA mutase: KYE46_04140.
7) (2S)-Methylsuccinyl-CoA <=> 2-Methylfumaryl-CoA. (2S)-Methylsuccinyl-CoA + Electron-transferring flavoprotein <=> 2-Methylfumaryl-CoA + Reduced electron-transferring flavoprotein (R09293, EC 1.3.8.12). Catalysed by (2S)-methylsuccinyl-CoA dehydrogenase: KYE46_00120.
8) 2-Methylfumaryl-CoA <=> L-erythro-3-Methylmalyl-CoA. L-erythro-3-Methylmalyl-CoA <=> 2-Methylfumaryl-CoA + H2O (R05076, EC 4.2.1.148). Catalysed by 2-methylfumaryl-CoA hydratase: KYE46_04220.
9) L-erythro-3-Methylmalyl-CoA <=> Propanoyl-CoA + Glyoxylate. Propanoyl-CoA + Glyoxylate <=> L-erythro-3-Methylmalyl-CoA (R00934, EC 4.1.3.24). Catalysed by malyl-CoA/(S)-citramalyl-CoA lyase: KYE46_00395.
10) Glyoxylate <=> L-Malyl-CoA. L-Malyl-CoA <=> Acetyl-CoA + Glyoxylate (R00473, EC 4.1.3.24). Catalysed by malyl-CoA/(S)-citramalyl-CoA lyase: KYE46_00395.
11) L-Malyl-CoA <=> (S)-Malate. L-Malyl-CoA + H2O <=> (S)-Malate + CoA (R10612, EC 3.1.2.30). Catalysed by (3S)-malyl-CoA thioesterase: KYE46_04235.
12) From the product of step 9: Propanoyl-CoA <=> (S)-Methylmalonyl-CoA. ATP + Propanoyl-CoA + HCO3- <=> ADP + Orthophosphate + (S)-Methylmalonyl-CoA (R01859, EC 6.4.1.3). Catalysed by propionyl-CoA carboxylase alpha subunit: KYE46_05840; propionyl-CoA carboxylase beta subunit: KYE46_05815.
13) (S)-Methylmalonyl-CoA <=> (R)-Methylmalonyl-CoA. (R)-Methylmalonyl-CoA <=> (S)-Methylmalonyl-CoA (R02765, EC 5.1.99.1). Catalysed by methylmalonyl-CoA/ethylmalonyl-CoA epimerase: KYE46_03160, mce.
14) (R)-Methylmalonyl-CoA <=> Succinyl-CoA (R00833, EC 5.4.99.2). Catalysed by methylmalonyl-CoA mutase: scpA (KYE46_05855).

Pentose phosphate pathway (Pentose phosphate cycle) (module M00004, complete in this genome):
1) beta-D-Glucose 6-phosphate <=> D-Glucono-1,5-lactone 6-phosphate. beta-D-Glucose 6-phosphate + NADP+ <=> D-Glucono-1,5-lactone 6-phosphate + NADPH + H+ (R02736, EC 1.1.1.363, 1.1.1.49). Catalysed by glucose-6-phosphate 1-dehydrogenase: zwf (KYE46_11830). Alternatively: beta-D-Glucose 6-phosphate + NAD+ <=> D-Glucono-1,5-lactone 6-phosphate + NADH + H+ (R10907, EC 1.1.1.363). Catalysed by glucose-6-phosphate 1-dehydrogenase: zwf.
2) D-Glucono-1,5-lactone 6-phosphate <=> 6-Phospho-D-gluconate. D-Glucono-1,5-lactone 6-phosphate + H2O <=> 6-Phospho-D-gluconate (R02035, EC 3.1.1.31). Catalysed by 6-phosphogluconolactonase: pgl (KYE46_11825).
3) 6-Phospho-D-gluconate <=> D-Ribulose 5-phosphate. 6-Phospho-D-gluconate + NADP+ <=> D-Ribulose 5-phosphate + CO2 + NADPH + H+ (R01528, EC 1.1.1.44). Catalysed by 6-phosphogluconate dehydrogenase: gndA (KYE46_06375). Alternatively: 6-Phospho-D-gluconate + NAD+ <=> D-Ribulose 5-phosphate + CO2 + NADH + H+ (R10221, EC 1.1.1.343). Catalysed by 6-phosphogluconate dehydrogenase: gndA.
4) D-Ribulose 5-phosphate <=> D-Xylulose 5-phosphate (R01529, EC 5.1.3.1). Catalysed by ribulose-phosphate 3-epimerase: rpe (KYE46_16550).
5) From the product of step 3: D-Ribulose 5-phosphate <=> D-Ribose 5-phosphate. D-Ribose 5-phosphate <=> D-Ribulose 5-phosphate (R01056, EC 5.3.1.6). Catalysed by ribose 5-phosphate isomerase A: rpiA (KYE46_06760).
6) D-Ribose 5-phosphate + D-Xylulose 5-phosphate <=> Sedoheptulose 7-phosphate + D-Glyceraldehyde 3-phosphate. Sedoheptulose 7-phosphate + D-Glyceraldehyde 3-phosphate <=> D-Ribose 5-phosphate + D-Xylulose 5-phosphate (R01641, EC 2.2.1.1). Catalysed by transketolase: tkt (KYE46_12935).
7) Sedoheptulose 7-phosphate + D-Glyceraldehyde 3-phosphate <=> D-Erythrose 4-phosphate + D-Fructose 6-phosphate (R08575, EC 2.2.1.2). Catalysed by transaldolase: fsa (KYE46_15340).
8) D-Erythrose 4-phosphate + D-Xylulose 5-phosphate <=> D-Fructose 6-phosphate + D-Glyceraldehyde 3-phosphate. D-Fructose 6-phosphate + D-Glyceraldehyde 3-phosphate <=> D-Erythrose 4-phosphate + D-Xylulose 5-phosphate (R01067, EC 2.2.1.1). Catalysed by transketolase: tkt.
9) D-Fructose 6-phosphate <=> alpha-D-Glucose 6-phosphate. alpha-D-Glucose 6-phosphate <=> D-Fructose 6-phosphate (R13199, EC 5.3.1.9). Catalysed by glucose-6-phosphate isomerase: pgi (KYE46_11820).
10) alpha-D-Glucose 6-phosphate <=> beta-D-Glucose 6-phosphate (R02739, EC 5.3.1.9). Catalysed by glucose-6-phosphate isomerase: pgi.

Entner-Doudoroff pathway, glucose-6P => glyceraldehyde-3P + pyruvate (module M00008, complete in this genome):
1) beta-D-Glucose 6-phosphate <=> D-Glucono-1,5-lactone 6-phosphate. Reaction R02736 (zwf), as in step 1 of module M00004.
2) D-Glucono-1,5-lactone 6-phosphate <=> 6-Phospho-D-gluconate. Reaction R02035 (pgl), as in step 2 of module M00004.
3) 6-Phospho-D-gluconate <=> 2-Dehydro-3-deoxy-6-phospho-D-gluconate. 6-Phospho-D-gluconate <=> 2-Dehydro-3-deoxy-6-phospho-D-gluconate + H2O (R02036, EC 4.2.1.12). Catalysed by phosphogluconate dehydratase: edd (KYE46_11900).
4) 2-Dehydro-3-deoxy-6-phospho-D-gluconate <=> D-Glyceraldehyde 3-phosphate + Pyruvate (R05605, EC 4.1.2.14). Catalysed by 2-dehydro-3-deoxyphosphogluconate aldolase / (4S)-4-hydroxy-2-oxoglutarate aldolase: eda (KYE46_11895).

Dimethylsulfoniopropionate (DMSP) degradation, demethylation pathway, DMSP => methanethiol (module M00990, complete in this genome):
1) S,S-Dimethyl-beta-propiothetin <=> 3-(Methylthio)propanoate. S,S-Dimethyl-beta-propiothetin + Tetrahydrofolate <=> 3-(Methylthio)propanoate + 5-Methyltetrahydrofolate (R10333, EC 2.1.1.269). Catalysed by dimethylsulfoniopropionate demethylase: KYE46_10740.
2) 3-(Methylthio)propanoate <=> 3-(Methylthio)propanoyl-CoA. ATP + 3-(Methylthio)propanoate + CoA <=> AMP + Diphosphate + 3-(Methylthio)propanoyl-CoA (R10820, EC 6.2.1.44). Catalysed by 3-(methylthio)propionyl---CoA ligase: KYE46_07510.
3) 3-(Methylthio)propanoyl-CoA <=> 3-(Methylthio)acryloyl-CoA. 3-(Methylthio)propanoyl-CoA + Acceptor <=> 3-(Methylthio)acryloyl-CoA + Reduced acceptor (R11130, EC 1.3.99.41). Catalysed by 3-(methylsulfanyl)propanoyl-CoA dehydrogenase: KYE46_03615, KYE46_07540.
4) 3-(Methylthio)acryloyl-CoA <=> Methanethiol + Acetaldehyde. 3-(Methylthio)acryloyl-CoA + 2 H2O <=> Acetaldehyde + Methanethiol + CoA + CO2 (R10936, EC 4.2.1.155). Catalysed by (methylthio)acryloyl-CoA hydratase: KYE46_16960.

CAM (Crassulacean acid metabolism), light (module M00169, complete in this genome):
1) (S)-Malate <=> Pyruvate + CO2. (S)-Malate + NADP+ <=> Pyruvate + CO2 + NADPH + H+ (R00216, EC 1.1.1.40). Catalysed by malate dehydrogenase (oxaloacetate-decarboxylating)(NADP+): KYE46_01750, KYE46_07460.
2) Pyruvate <=> Phosphoenolpyruvate. ATP + Pyruvate + Orthophosphate <=> AMP + Phosphoenolpyruvate + Diphosphate (R00206, EC 2.7.9.1). Catalysed by pyruvate, orthophosphate dikinase: KYE46_08785.

3-Hydroxypropionate bi-cycle (module M00376, partly present):
1) Acetyl-CoA <=> Malonyl-CoA. ATP + Acetyl-CoA + HCO3- <=> ADP + Orthophosphate + Malonyl-CoA (R00742, EC 6.4.1.2). Catalysed by acetyl-CoA carboxylase, biotin carboxylase subunit: accC (KYE46_08855); acetyl-CoA carboxylase carboxyl transferase subunit alpha: KYE46_00385; acetyl-CoA carboxylase carboxyl transferase subunit beta: accD (KYE46_01300); acetyl-CoA carboxylase biotin carboxyl carrier protein: accB (KYE46_08860).
2) Malonyl-CoA <=> 3-Oxopropanoate. Reaction R00740. No gene is listed for this step.
3) 3-Oxopropanoate <=> 3-Hydroxypropanoate. Reaction R09289. No gene is listed for this step.
4) 3-Hydroxypropanoate <=> 3-Hydroxypropionyl-CoA. Reaction R09286. No gene is listed for this step.
5) 3-Hydroxypropionyl-CoA <=> Propenoyl-CoA. 3-Hydroxypropionyl-CoA <=> Propenoyl-CoA + H2O (R03045, EC 4.2.1.17). Catalysed by 3-hydroxyacyl-CoA dehydrogenase / enoyl-CoA hydratase / 3-hydroxybutyryl-CoA epimerase: KYE46_07520.
6) Propenoyl-CoA <=> Propanoyl-CoA. Propanoyl-CoA + NADP+ <=> Propenoyl-CoA + NADPH + H+ (R00919, EC 1.3.1.-). Catalysed by acrylyl-CoA reductase (NADPH): KYE46_10735.
7) Propanoyl-CoA <=> (S)-Methylmalonyl-CoA. Reaction R01859 (KYE46_05840, KYE46_05815), as in step 12 of module M00373.
8) (S)-Methylmalonyl-CoA <=> (R)-Methylmalonyl-CoA. Reaction R02765 (KYE46_03160, mce), as in step 13 of module M00373.
9) (R)-Methylmalonyl-CoA <=> Succinyl-CoA. Reaction R00833 (scpA), as in step 14 of module M00373.
10) Succinyl-CoA <=> Succinate. Reaction R00406. No gene is listed for this step.
11) Succinate <=> Fumarate. Quinone + Succinate <=> Hydroquinone + Fumarate (R02164, EC 1.3.5.1). Catalysed by succinate dehydrogenase flavoprotein subunit: sdhA (KYE46_04200); succinate dehydrogenase iron-sulfur subunit: KYE46_04175; succinate dehydrogenase cytochrome b subunit: sdhC (KYE46_04210); succinate dehydrogenase membrane anchor subunit: sdhD (KYE46_04205); succinate dehydrogenase flavoprotein subunit: KYE46_03240; succinate dehydrogenase iron-sulfur subunit: KYE46_03255; succinate dehydrogenase subunit C: KYE46_03250; succinate dehydrogenase subunit D: KYE46_03245.
12) Fumarate <=> (S)-Malate. (S)-Malate <=> Fumarate + H2O (R01082, EC 4.2.1.2). Catalysed by fumarate hydratase, class II: fumC (KYE46_10795).
13) (S)-Malate <=> L-Malyl-CoA. Reaction R00406. No gene is listed for this step.
14) L-Malyl-CoA <=> Acetyl-CoA + Glyoxylate. Reaction R00473 (KYE46_00395), as in step 10 of module M00373.
15) From the product of step 6: Propanoyl-CoA <=> L-erythro-3-Methylmalyl-CoA. Reaction R00934 (KYE46_00395), as in step 9 of module M00373.
16) L-erythro-3-Methylmalyl-CoA <=> 2-Methylfumaryl-CoA. Reaction R05076 (KYE46_04220), as in step 8 of module M00373.
17) 2-Methylfumaryl-CoA <=> 3-Methylfumaryl-CoA. Reaction R09283. No gene is listed for this step.
18) 3-Methylfumaryl-CoA <=> (3S)-Citramalyl-CoA. Reaction R09282. No gene is listed for this step.
19) (3S)-Citramalyl-CoA <=> Acetyl-CoA + Pyruvate (R00237, EC 4.1.3.25). Catalysed by malyl-CoA/(S)-citramalyl-CoA lyase: KYE46_00395.

Reductive pentose phosphate cycle (Calvin cycle) (module M00165, partly present):
1) CO2 + D-Ribulose 1,5-bisphosphate <=> 3-Phospho-D-glycerate. Reaction R00024. No gene is listed for this step.
2) 3-Phospho-D-glycerate <=> 3-Phospho-D-glyceroyl phosphate. ATP + 3-Phospho-D-glycerate <=> ADP + 3-Phospho-D-glyceroyl phosphate (R01512, EC 2.7.2.3). Catalysed by phosphoglycerate kinase: KYE46_12965.
3) 3-Phospho-D-glyceroyl phosphate <=> D-Glyceraldehyde 3-phosphate. D-Glyceraldehyde 3-phosphate + Orthophosphate + NAD+ <=> 3-Phospho-D-glyceroyl phosphate + NADH + H+ (R01061, EC 1.2.1.12). Catalysed by glyceraldehyde 3-phosphate dehydrogenase (phosphorylating): KYE46_03975, gap (KYE46_12945), gap (KYE46_12960).
4) D-Glyceraldehyde 3-phosphate <=> Glycerone phosphate (R01015, EC 5.3.1.1). Catalysed by triosephosphate isomerase (TIM): tpiA (KYE46_11340).
5) D-Glyceraldehyde 3-phosphate + Glycerone phosphate <=> D-Fructose 1,6-bisphosphate. D-Fructose 1,6-bisphosphate <=> Glycerone phosphate + D-Glyceraldehyde 3-phosphate (R01068, EC 4.1.2.13). Catalysed by fructose-bisphosphate aldolase, class I: KYE46_12970.
6) D-Fructose 1,6-bisphosphate <=> D-Fructose 6-phosphate. D-Fructose 1,6-bisphosphate + H2O <=> D-Fructose 6-phosphate + Orthophosphate (R00762, EC 3.1.3.11). Catalysed by fructose-1,6-bisphosphatase II / sedoheptulose-1,7-bisphosphatase: glpX (KYE46_07425).
7) D-Fructose 6-phosphate + D-Glyceraldehyde 3-phosphate <=> D-Erythrose 4-phosphate + D-Xylulose 5-phosphate. Reaction R01067 (tkt), as in step 8 of module M00004.
8) D-Erythrose 4-phosphate + Glycerone phosphate <=> Sedoheptulose 1,7-bisphosphate. Sedoheptulose 1,7-bisphosphate <=> Glycerone phosphate + D-Erythrose 4-phosphate (R01829, EC 4.1.2.13). Catalysed by fructose-bisphosphate aldolase, class I: KYE46_12970.
9) From the product of step 7: D-Erythrose 4-phosphate + D-Fructose 6-phosphate <=> Sedoheptulose 7-phosphate + D-Glyceraldehyde 3-phosphate. Reaction R08575 (fsa), as in step 7 of module M00004.
10) From the product of step 8: Sedoheptulose 1,7-bisphosphate <=> Sedoheptulose 7-phosphate. Sedoheptulose 1,7-bisphosphate + H2O <=> Sedoheptulose 7-phosphate + Orthophosphate (R01845, EC 3.1.3.11, 3.1.3.37). Catalysed by fructose-1,6-bisphosphatase II / sedoheptulose-1,7-bisphosphatase: glpX.
11) Sedoheptulose 7-phosphate + D-Glyceraldehyde 3-phosphate <=> D-Ribose 5-phosphate + D-Xylulose 5-phosphate. Reaction R01641 (tkt), as in step 6 of module M00004.
12) D-Ribose 5-phosphate <=> D-Ribulose 5-phosphate. Reaction R01056 (rpiA), as in step 5 of module M00004.
13) From the product of step 11: D-Xylulose 5-phosphate <=> D-Ribulose 5-phosphate. Reaction R01529 (rpe), as in step 4 of module M00004.
14) D-Ribulose 5-phosphate <=> D-Ribulose 1,5-bisphosphate. Reaction R01523. No gene is listed for this step.

Methylaspartate cycle (module M00740, partly present):
1) Oxaloacetate + Acetyl-CoA <=> Citrate. Citrate + CoA <=> Acetyl-CoA + H2O + Oxaloacetate (R00351, EC 2.3.3.1). Catalysed by citrate synthase: gltA (KYE46_12400).
2) Citrate <=> cis-Aconitate. Citrate <=> cis-Aconitate + H2O (R01325, EC 4.2.1.3). Catalysed by aconitate hydratase A / 2-methylisocitrate dehydratase: acnA (KYE46_09145).
3) cis-Aconitate <=> Isocitrate. Isocitrate <=> cis-Aconitate + H2O (R01900, EC 4.2.1.3). Catalysed by aconitate hydratase A / 2-methylisocitrate dehydratase: acnA.
4) Isocitrate <=> Oxalosuccinate. Isocitrate + NADP+ <=> Oxalosuccinate + NADPH + H+ (R01899, EC 1.1.1.42). Catalysed by isocitrate dehydrogenase: KYE46_10695, KYE46_10700.
5) Oxalosuccinate <=> 2-Oxoglutarate. Oxalosuccinate <=> 2-Oxoglutarate + CO2 (R00268, EC 1.1.1.42). Catalysed by isocitrate dehydrogenase: KYE46_10695, KYE46_10700.
6) 2-Oxoglutarate <=> L-Glutamate. L-Glutamate + NADP+ + H2O <=> 2-Oxoglutarate + Ammonia + NADPH + H+ (R00248, EC 1.4.1.13, 1.4.1.3). Catalysed by glutamate dehydrogenase (NAD(P)+): KYE46_05530; glutamate synthase (NADPH) large chain: gltB (KYE46_01970); glutamate synthase (NADPH) small chain: KYE46_01960.
7) L-Glutamate <=> L-threo-3-Methylaspartate. Reaction R00262. No gene is listed for this step.
8) L-threo-3-Methylaspartate <=> Mesaconate. Reaction R03696. No gene is listed for this step.
9) Mesaconate <=> 2-Methylfumaryl-CoA. Reaction R10904. No gene is listed for this step.
10) 2-Methylfumaryl-CoA <=> L-erythro-3-Methylmalyl-CoA. Reaction R05076 (KYE46_04220), as in step 8 of module M00373.
11) L-erythro-3-Methylmalyl-CoA <=> Glyoxylate. Reaction R00934 (KYE46_00395), as in step 9 of module M00373.
12) Glyoxylate + Acetyl-CoA <=> L-Malyl-CoA. Reaction R00473 (KYE46_00395), as in step 10 of module M00373.
13) L-Malyl-CoA <=> (S)-Malate. Reaction R10612 (KYE46_04235), as in step 11 of module M00373.
14) (S)-Malate <=> Oxaloacetate. (S)-Malate + NAD+ <=> Oxaloacetate + NADH + H+ (R00342, EC 1.1.1.37). Catalysed by malate dehydrogenase: mdh (KYE46_04245).

Reductive citrate cycle (Arnon-Buchanan cycle) (module M00173, partly present):
1) Acetyl-CoA <=> Pyruvate. Reaction R01196 or R10866. No gene is listed for this step.
2) Pyruvate <=> Phosphoenolpyruvate. Reaction R00206 (KYE46_08785), as in step 2 of module M00169.
3) Phosphoenolpyruvate <=> Oxaloacetate. Reaction R00345. No gene is listed for this step.
- Alternative to steps 2-3: Pyruvate <=> Oxaloacetate. ATP + Pyruvate + HCO3- <=> ADP + Orthophosphate + Oxaloacetate (R00344, EC 6.4.1.1). Catalysed by pyruvate carboxylase: KYE46_08525.
4) Oxaloacetate <=> (S)-Malate. Reaction R00342 (mdh), as in step 14 of module M00740.
5) (S)-Malate <=> Fumarate. Reaction R01082 (fumC), as in step 12 of module M00376.
6) Fumarate <=> Succinate. Reaction R02164 (sdhA, KYE46_04175, sdhC, sdhD, KYE46_03240, KYE46_03255, KYE46_03250, KYE46_03245), as in step 11 of module M00376.
7) Succinate <=> Succinyl-CoA. ATP + Succinate + CoA <=> ADP + Orthophosphate + Succinyl-CoA (R00405, EC 6.2.1.5). Catalysed by succinyl-CoA synthetase alpha subunit: sucD (KYE46_04260); succinyl-CoA synthetase beta subunit: sucC (KYE46_04250).
8) Succinyl-CoA <=> 2-Oxoglutarate. Reaction R01197. No gene is listed for this step.
9) 2-Oxoglutarate <=> Isocitrate. Isocitrate + NADP+ <=> 2-Oxoglutarate + CO2 + NADPH + H+ (R00267, EC 1.1.1.42). Catalysed by isocitrate dehydrogenase: KYE46_10695, KYE46_10700.
10) Isocitrate <=> cis-Aconitate. Reaction R01900 (acnA), as in step 3 of module M00740.
11) cis-Aconitate <=> Citrate. Reaction R01325 (acnA), as in step 2 of module M00740.
12) Citrate <=> (3S)-Citryl-CoA. Reaction R01322. No gene is listed for this step.
13) (3S)-Citryl-CoA <=> Oxaloacetate + Acetyl-CoA. Reaction R00354. No gene is listed for this step.

Phenylacetate degradation, phenylaxetate => acetyl-CoA/succinyl-CoA (module M00878, partly present):
1) Phenylacetic acid <=> Phenylacetyl-CoA. ATP + Phenylacetic acid + CoA <=> AMP + Diphosphate + Phenylacetyl-CoA (R02539, EC 6.2.1.30). Catalysed by phenylacetate-CoA ligase: paaF (KYE46_17000).
2) Phenylacetyl-CoA <=> 2-(1,2-Epoxy-1,2-dihydrophenyl)acetyl-CoA. Phenylacetyl-CoA + Oxygen + NADPH + H+ <=> 2-(1,2-Epoxy-1,2-dihydrophenyl)acetyl-CoA + H2O + NADP+ (R09838, EC 1.14.13.149). Catalysed by ring-1,2-phenylacetyl-CoA epoxidase subunit PaaA: paaA (KYE46_17005); ring-1,2-phenylacetyl-CoA epoxidase subunit PaaB: paaB (KYE46_17010); ring-1,2-phenylacetyl-CoA epoxidase subunit PaaC: paaC (KYE46_17015); ring-1,2-phenylacetyl-CoA epoxidase subunit PaaD: paaJ (KYE46_17020); ring-1,2-phenylacetyl-CoA epoxidase subunit PaaE: KYE46_17025.
3) 2-(1,2-Epoxy-1,2-dihydrophenyl)acetyl-CoA <=> 2-Oxepin-2(3H)-ylideneacetyl-CoA (R09837, EC 5.3.3.18). Catalysed by 2-(1,2-epoxy-1,2-dihydrophenyl)acetyl-CoA isomerase: paaG (KYE46_09650), KYE46_09920.
4) 2-Oxepin-2(3H)-ylideneacetyl-CoA <=> 3-Oxo-5,6-dehydrosuberyl-CoA semialdehyde. 2-Oxepin-2(3H)-ylideneacetyl-CoA + H2O <=> 3-Oxo-5,6-dehydrosuberyl-CoA semialdehyde (R09836, EC 3.3.2.12). Catalysed by oxepin-CoA hydrolase / 3-oxo-5,6-dehydrosuberyl-CoA semialdehyde dehydrogenase: paaZ (KYE46_16990).
5) 3-Oxo-5,6-dehydrosuberyl-CoA semialdehyde <=> 3-Oxo-5,6-dehydrosuberyl-CoA. 3-Oxo-5,6-dehydrosuberyl-CoA semialdehyde + NADP+ + H2O <=> 3-Oxo-5,6-dehydrosuberyl-CoA + NADPH + H+ (R09820, EC 1.2.1.91). Catalysed by oxepin-CoA hydrolase / 3-oxo-5,6-dehydrosuberyl-CoA semialdehyde dehydrogenase: paaZ.
6) 3-Oxo-5,6-dehydrosuberyl-CoA <=> 5-Carboxy-2-pentenoyl-CoA. 3-Oxo-5,6-dehydrosuberyl-CoA + CoA <=> 5-Carboxy-2-pentenoyl-CoA + Acetyl-CoA (R09839, EC 2.3.1.223). Catalysed by 2-(1,2-epoxy-1,2-dihydrophenyl)acetyl-CoA isomerase: paaG, KYE46_09920.
7) 5-Carboxy-2-pentenoyl-CoA <=> (3S)-3-Hydroxyadipyl-CoA. 5-Carboxy-2-pentenoyl-CoA + H2O <=> (3S)-3-Hydroxyadipyl-CoA (R06942, EC 4.2.1.17). Catalysed by 3-hydroxyacyl-CoA dehydrogenase / enoyl-CoA hydratase / 3-hydroxybutyryl-CoA epimerase: KYE46_07520.
8) (3S)-3-Hydroxyadipyl-CoA <=> 3-Oxoadipyl-CoA. (3S)-3-Hydroxyadipyl-CoA + NAD+ <=> 3-Oxoadipyl-CoA + NADH + H+ (R06941, EC 1.1.1.157, 1.1.1.35). Catalysed by 3-hydroxybutyryl-CoA dehydrogenase: KYE46_00060; 3-hydroxyacyl-CoA dehydrogenase / enoyl-CoA hydratase / 3-hydroxybutyryl-CoA epimerase: KYE46_07520.
9) 3-Oxoadipyl-CoA <=> Succinyl-CoA. Succinyl-CoA + Acetyl-CoA <=> CoA + 3-Oxoadipyl-CoA (R00829, EC 2.3.1.174). Catalysed by 3-oxoadipyl-CoA thiolase: pcaF (KYE46_17030).

Formaldehyde assimilation, serine pathway (module M00346, partly present):
1) Glycine <=> L-Serine. 5,10-Methylenetetrahydrofolate + Glycine + H2O <=> Tetrahydrofolate + L-Serine (R00945, EC 2.1.2.1). Catalysed by glycine hydroxymethyltransferase: KYE46_07450, KYE46_09515.
2) L-Serine <=> Hydroxypyruvate. L-Serine + Glyoxylate <=> Hydroxypyruvate + Glycine (R00588, EC 2.6.1.45). Catalysed by alanine-glyoxylate transaminase / serine-glyoxylate transaminase / serine-pyruvate transaminase: KYE46_05390.
3) Hydroxypyruvate <=> D-Glycerate. D-Glycerate + NAD+ <=> Hydroxypyruvate + NADH + H+ (R01388, EC 1.1.1.26, 1.1.1.81). Catalysed by glyoxylate reductase: KYE46_04585; glyoxylate/hydroxypyruvate reductase: KYE46_04685.
4) D-Glycerate <=> 2-Phospho-D-glycerate. D-Glycerate + ATP <=> 2-Phospho-D-glycerate + ADP (R08572, EC 2.7.1.165). Catalysed by glycerate 2-kinase: KYE46_03445.
5) 2-Phospho-D-glycerate <=> Phosphoenolpyruvate. 2-Phospho-D-glycerate <=> Phosphoenolpyruvate + H2O (R00658, EC 4.2.1.11). Catalysed by enolase 1/2/3: eno (KYE46_12645).
6) Phosphoenolpyruvate <=> Oxaloacetate. Reaction R00345. No gene is listed for this step.
7) Oxaloacetate <=> (S)-Malate. Reaction R00342 (mdh), as in step 14 of module M00740.
8) (S)-Malate <=> L-Malyl-CoA. Reaction R01256. No gene is listed for this step.
9) L-Malyl-CoA <=> Glyoxylate. Reaction R00473 (KYE46_00395), as in step 10 of module M00373.
10) Glyoxylate <=> Glycine. Reaction R00588 (KYE46_05390), as in step 2 of module M00346.

Ectoine degradation, ectoine => aspartate (module M00919, partly present):
1) Ectoine <=> N(alpha)-Acetyl-L-2,4-diaminobutyrate. Ectoine + H2O <=> N(alpha)-Acetyl-L-2,4-diaminobutyrate (R09800, EC 3.5.4.44). Catalysed by ectoine hydrolase: KYE46_04390.
2) N(alpha)-Acetyl-L-2,4-diaminobutyrate <=> L-2,4-Diaminobutanoate. N(alpha)-Acetyl-L-2,4-diaminobutyrate + H2O <=> L-2,4-Diaminobutanoate + Acetate (R09801, EC 3.5.1.125). Catalysed by N2-acetyl-L-2,4-diaminobutanoate deacetylase: KYE46_04385.
3) L-2,4-Diaminobutanoate <=> L-Aspartate 4-semialdehyde. L-Glutamate + L-Aspartate 4-semialdehyde <=> 2-Oxoglutarate + L-2,4-Diaminobutanoate (R06977, EC 2.6.1.76). Catalysed by L-2,4-diaminobutyrate transaminase: KYE46_04395.
4) L-Aspartate 4-semialdehyde <=> L-Aspartate. Reaction R09805. No gene is listed for this step.

Further reactions:
- Crotonoyl-CoA <=> (S)-3-Hydroxybutanoyl-CoA. (S)-3-Hydroxybutanoyl-CoA <=> Crotonoyl-CoA + H2O (R03026, EC 4.2.1.17). Catalysed by 3-hydroxyacyl-CoA dehydrogenase / enoyl-CoA hydratase / 3-hydroxybutyryl-CoA epimerase: KYE46_07520.
- (S)-3-Hydroxybutanoyl-CoA <=> Acetoacetyl-CoA. (S)-3-Hydroxybutanoyl-CoA + NAD+ <=> Acetoacetyl-CoA + NADH + H+ (R01975, EC 1.1.1.35). Catalysed by 3-hydroxyacyl-CoA dehydrogenase / enoyl-CoA hydratase / 3-hydroxybutyryl-CoA epimerase: KYE46_07520; 3-hydroxyacyl-CoA dehydrogenase: KYE46_09710.
- 5-Oxopentanoate <=> Glutarate. 5-Oxopentanoate + NAD+ + H2O <=> Glutarate + NADH + H+ (R02401, EC 1.2.1.20). Catalysed by succinate-semialdehyde dehydrogenase / glutarate-semialdehyde dehydrogenase: KYE46_03970, KYE46_13535.
- Glutaryl-CoA <=> Crotonoyl-CoA. Glutaryl-CoA + Electron-transferring flavoprotein <=> Crotonoyl-CoA + Reduced electron-transferring flavoprotein + CO2 (R02488, EC 1.3.8.6). Catalysed by glutaryl-CoA dehydrogenase: KYE46_05230, KYE46_09505.
- Delta1-Piperideine-2-carboxylate <=> L-Pipecolate. L-Pipecolate + NADP+ <=> Delta1-Piperideine-2-carboxylate + NADPH + H+ (R02203, EC 1.5.1.21). Catalysed by delta1-piperideine-2-carboxylate reductase: KYE46_16020.
- trans-Cinnamate <=> cis-3-(3-Carboxyethenyl)-3,5-cyclohexadiene-1,2-diol. trans-Cinnamate + Oxygen + NADH + H+ <=> cis-3-(3-Carboxyethenyl)-3,5-cyclohexadiene-1,2-diol + NAD+ (R06783, EC 1.14.12.19). Catalysed by 3-phenylpropionate/trans-cinnamate dioxygenase ferredoxin reductase component: KYE46_00550; 3-phenylpropionate/trans-cinnamate dioxygenase ferredoxin component: KYE46_16455.
- trans-3-Hydroxycinnamate <=> trans-2,3-Dihydroxycinnamate. trans-3-Hydroxycinnamate + Oxygen + NADH + H+ <=> trans-2,3-Dihydroxycinnamate + H2O + NAD+ (R06787, EC 1.14.13.127). Catalysed by 3-(3-hydroxy-phenyl)propionate hydroxylase: KYE46_13920.
- Acetyl phosphate <=> Acetyl-CoA. Acetyl-CoA + Orthophosphate <=> CoA + Acetyl phosphate (R00230, EC 2.3.1.8). Catalysed by phosphate acetyltransferase: pta (KYE46_08220).
- Acetate <=> Acetyl-CoA. ATP + Acetate + CoA <=> AMP + Diphosphate + Acetyl-CoA (R00235, EC 6.2.1.1). Catalysed by acetyl-CoA synthetase: KYE46_06200, acs (KYE46_16050).
- Formate + Tetrahydrofolate <=> 10-Formyltetrahydrofolate. Tetrahydrofolate + Formate + ATP <=> ADP + Orthophosphate + 10-Formyltetrahydrofolate (R00943, EC 6.3.4.3). Catalysed by formate--tetrahydrofolate ligase: KYE46_15565.
- 10-Formyltetrahydrofolate <=> 5,10-Methenyltetrahydrofolate. 5,10-Methenyltetrahydrofolate + H2O <=> 10-Formyltetrahydrofolate + H+ (R01655, EC 3.5.4.9). Catalysed by methylenetetrahydrofolate dehydrogenase (NADP+) / methenyltetrahydrofolate cyclohydrolase: folD (KYE46_15555).
- 5,10-Methenyltetrahydrofolate <=> 5,10-Methylenetetrahydrofolate. 5,10-Methylenetetrahydrofolate + NADP+ <=> 5,10-Methenyltetrahydrofolate + NADPH (R01220, EC 1.5.1.5). Catalysed by methylenetetrahydrofolate dehydrogenase (NADP+) / methenyltetrahydrofolate cyclohydrolase: folD.
- 5,10-Methylenetetrahydrofolate <=> 5-Methyltetrahydrofolate. 5-Methyltetrahydrofolate + NAD+ <=> 5,10-Methylenetetrahydrofolate + NADH + H+ (R07168, EC 1.5.1.54). Catalysed by methylenetetrahydrofolate reductase (NADH): KYE46_11775, metF (KYE46_15370).
- Naphthalene <=> cis-1,2-Dihydronaphthalene-1,2-diol. Naphthalene + Oxygen + NADH + H+ <=> cis-1,2-Dihydronaphthalene-1,2-diol + NAD+ (R02968, EC 1.14.12.12). Catalysed by naphthalene 1,2-dioxygenase ferredoxin component: KYE46_03300.
- 2,5-Dihydroxypyridine <=> N-Formylmaleamic acid. 2,5-Dihydroxypyridine + Oxygen <=> N-Formylmaleamic acid (R09125, EC 1.13.11.9). Catalysed by 2,5-dihydroxypyridine 5,6-dioxygenase: KYE46_03215.
- Maleic acid <=> Fumarate (R01087, EC 5.2.1.1). Catalysed by maleate isomerase: KYE46_09565, KYE46_12500.
- (2R)-3-Sulfolactate <=> 3-Sulfopyruvate. (2R)-3-Sulfolactate + NAD+ <=> 3-Sulfopyruvate + NADH + H+ (R07136, EC 1.1.1.337, 1.1.1.37). Catalysed by malate dehydrogenase: mdh; L-2-hydroxycarboxylate dehydrogenase (NAD+): KYE46_09560.
- 3-Sulfopyruvate <=> Sulfoacetaldehyde. 3-Sulfopyruvate <=> Sulfoacetaldehyde + CO2 (R05774, EC 4.1.1.79). Catalysed by sulfopyruvate decarboxylase subunit alpha: comD (KYE46_13945); sulfopyruvate decarboxylase subunit beta: comE (KYE46_13940).
- D-Galactonate <=> 2-Dehydro-3-deoxy-D-galactonate. D-Galactonate <=> 2-Dehydro-3-deoxy-D-galactonate + H2O (R03033, EC 4.2.1.6). Catalysed by galactonate dehydratase: KYE46_13090.
- L-Aspartate <=> 4-Phospho-L-aspartate. ATP + L-Aspartate <=> ADP + 4-Phospho-L-aspartate (R00480, EC 2.7.2.4). Catalysed by aspartate kinase: KYE46_06690.
- 4-Phospho-L-aspartate <=> L-Aspartate 4-semialdehyde. L-Aspartate 4-semialdehyde + Orthophosphate + NADP+ <=> 4-Phospho-L-aspartate + NADPH + H+ (R02291, EC 1.2.1.11). Catalysed by aspartate-semialdehyde dehydrogenase: KYE46_01505.
- Trimethylamine <=> 2-(Methylthio)ethanesulfonate. Trimethylamine + Coenzyme M <=> 2-(Methylthio)ethanesulfonate + Dimethylamine (R09124, EC 2.1.1.250). Catalysed by trimethylamine---corrinoid protein Co-methyltransferase: KYE46_06995, KYE46_10160, KYE46_13400.
- 2-Dehydro-3-deoxy-D-gluconate <=> 2-Dehydro-3-deoxy-6-phospho-D-gluconate. ATP + 2-Dehydro-3-deoxy-D-gluconate <=> ADP + 2-Dehydro-3-deoxy-6-phospho-D-gluconate (R01541, EC 2.7.1.45). Catalysed by 2-dehydro-3-deoxygluconokinase: KYE46_11640.
- S,S-Dimethyl-beta-propiothetin <=> Dimethyl sulfide + Acrylic acid (R02574, EC 4.4.1.3). Catalysed by dimethylpropiothetin dethiomethylase: KYE46_12725.
- 3-Oxopropanoate <=> Acetyl-CoA. 3-Oxopropanoate + CoA + NAD+ <=> Acetyl-CoA + CO2 + NADH + H+ (R00705, EC 1.2.1.18, 1.2.1.27). Catalysed by malonate-semialdehyde dehydrogenase (acetylating) / methylmalonate-semialdehyde dehydrogenase: KYE46_12080.
- 3-Oxopropanoate <=> Acetyl-CoA. 3-Oxopropanoate + CoA + NADP+ <=> Acetyl-CoA + CO2 + NADPH + H+ (R00706, EC 1.2.1.18). Catalysed by malonate-semialdehyde dehydrogenase (acetylating) / methylmalonate-semialdehyde dehydrogenase: KYE46_12080.
- Oxaloacetate <=> Phosphoenolpyruvate. ATP + Oxaloacetate <=> ADP + Phosphoenolpyruvate + CO2 (R00341, EC 4.1.1.49). Catalysed by phosphoenolpyruvate carboxykinase (ATP): KYE46_00100.
- Sulfate <=> Adenylyl sulfate. ATP + Sulfate <=> Diphosphate + Adenylyl sulfate (R00529, EC 2.7.7.4). Catalysed by sulfate adenylyltransferase: KYE46_05970.
- 3'-Phosphoadenylyl sulfate <=> Sulfite. Thioredoxin + 3'-Phosphoadenylyl sulfate <=> Thioredoxin disulfide + Sulfite + Adenosine 3',5'-bisphosphate (R02021, EC 1.8.4.8). Catalysed by phosphoadenosine phosphosulfate reductase: KYE46_12755.
- Sulfite <=> Hydrogen sulfide. Hydrogen sulfide + 3 NADP+ + 3 H2O <=> Sulfite + 3 NADPH + 3 H+ (R00858, EC 1.8.1.2). Catalysed by sulfite reductase (NADPH) hemoprotein beta-component: KYE46_12750.
- 2-Oxo-2,3-dihydrofuran-5-acetate <=> 3-Oxoadipate. 2-Oxo-2,3-dihydrofuran-5-acetate + H2O <=> 3-Oxoadipate (R02991, EC 3.1.1.24). Catalysed by 3-oxoadipate enol-lactonase: pcaD (KYE46_07690), pcaD (KYE46_13100).
- Salicylate <=> 2,5-Dihydroxybenzoate. Salicylate + NADH + Oxygen + H+ <=> 2,5-Dihydroxybenzoate + NAD+ + H2O (R07709, EC 1.14.13.172). Catalysed by naphthalene 1,2-dioxygenase ferredoxin component: KYE46_03300.
- Salicylate <=> 2,5-Dihydroxybenzoate. Salicylate + NADPH + Oxygen + H+ <=> 2,5-Dihydroxybenzoate + NADP+ + H2O (R07710, EC 1.14.13.172). Catalysed by naphthalene 1,2-dioxygenase ferredoxin component: KYE46_03300.
